One subsystem of Model Exported from COBRA Toolbox (emilpaulitz/PCM), a genome-scale metabolic model of Arabidopsis thaliana: 6 reactions and 7 genes.

1. 1-deoxy-D-xylulose-5-phosphate_isomeroreductase, EC 1.1.1.267
   NADP+ + 2-C-Methyl-D-erythritol_4-phosphate <-> NADPH + H+, proton + 1-Deoxy-D-xylulose_5-phosphate  (chloroplast)
   Genes: DXR [At5g62790]

2. 1-deoxy-D-xylulose-5-phosphate_synthase, EC 2.2.1.7
   Pyruvate + H+, proton + Glyceraldehyde 3-phosphate -> CO2, carbon dioxide + 1-Deoxy-D-xylulose_5-phosphate  (chloroplast)
   Genes: DXPS1 [At3g21500] or CLA1 [At4g15560]

3. 2-C-methyl-D-erythritol 4-phosphate cytidylyltransferase, EC 2.7.7.60
   Cytidine triphosphate + H+, proton + 2-C-Methyl-D-erythritol_4-phosphate <-> Diphosphate, Pyrophosphate + 4-Cytidine_5-diphospho-2-C-methyl-D-erythritol  (chloroplast)
   Genes: ISPD [At2g02500]

4. CDP-ME_kinase, EC 2.7.1.148
   Adenosine 5-triphosphate + 4-Cytidine_5-diphospho-2-C-methyl-D-erythritol -> Adenosine 5-diphosphate + H+, proton + 2-Phospho-4-cytidine_5-diphospho-2-C-methyl-D-erythritol  (chloroplast)
   Genes: CDPMEK [At2g26930]

5. (E)-4-hydroxy-3-methylbut-2-enyl-diphosphate synthase, EC 1.17.7.1
   H+, proton + 2 Reduced ferredoxin + 2-C-Methyl-D-erythritol 2 4-cyclodiphosphate -> H2O, water + 2 Oxidized ferredoxin + [PR0101] 1-Hydroxy-2-methyl-2-butenyl_4-diphosphate  (chloroplast)
   Genes: HDS [At5g60600]

6. dimethylallyltranstransferase_d0, EC 2.5.1.1
   [PR0101] Isopentenyl_diphosphate + Dimethylallyl_diphosphate -> Diphosphate, Pyrophosphate + Geranyl_diphosphate  (chloroplast)
   Genes: GPS1 [At2g34630]

Subsystem: terpenoid backbone biosynthesis, MEP/DOXP pathway